AGORA2 Bacillus cereus BAG3O 1: Tetrahydrobiopterin metabolism
Organism: Bacillus cereus BAG3O 1
5 reactions and 5 genes.

1. GTP Cyclohydrolase I (GTPCI), EC 3.5.4.16
   GTP + H2O => 7,8-dihydroneopterin 3-triphosphate(4-) + Formate + H+  (cytosol)
   Genes: 1085388.3.1453_1.peg

2. 6-Pyruvoyltetrahydropterin Synthase (PTHPS), EC 4.2.3.12
   7,8-dihydroneopterin 3-triphosphate(4-) => 6-pyruvoyl-5,6,7,8-tetrahydropterin + triphosphate(5-)  (cytosol)
   Genes: WP_000368412.1

3. Tetrahydrobiopterin-4A-Carbinolamine Dehydratase (THBPT4ACAMDASE)
   4a-hydroxytetrahydrobiopterin => 6,7-dihydrobiopterin + H2O  (cytosol)
   Genes: WP_016086202.1 or KQ1_RS21800

4. 6, 7-Dihydropteridine Reductase (DHPR), EC 1.5.1.34
   6,7-dihydrobiopterin + H+ + NADH => NAD+ + 5,6,7,8-tetrahydrobiopterin  (cytosol)
   Genes: KQ1_RS14775

5. NADPH:6, 7-Dihydropteridine Oxidoreductase Ec:1.5.1.34 (r0398)
   6,7-dihydrobiopterin + H+ + NADPH => NADP+ + 5,6,7,8-tetrahydrobiopterin  (cytosol)
   Genes: KQ1_RS14775

Genes: KQ1_RS14775, 1085388.3.1453_1.peg, WP_000368412.1, WP_016086202.1, KQ1_RS21800